1338_or_mb1_mdr_rdr_dp_mb2_lib_bz_fix (JorgeAEP/JorgeEspejel_MasterThesis): Alternate Carbon Metabolism
Organism: an organism or community that the file does not name
116 reactions and 114 genes.
The model file names no subsystems; reactions are grouped by the subsystem or pathway that their identifiers have in BiGG, VMH, KEGG or MetaCyc, so a group may be only a fragment of its pathway.

reaction | equation | compartment | EC | gene rule | PMID
2-dehydro-D-gluconate reductase (NADH) | 2-Dehydro-D-gluconate + H+ + NADH -> D-Gluconate + NAD+ | cytosol | - | JHFHOD_05394 | -
5-keto-D-gluconate 5-reductase | D-Gluconate + NAD+ <-> 5-Dehydro-D-gluconate + H+ + NADH | cytosol | - | JHFHOD_00341 or JHFHOD_04186 | -
5-dehydro-D-gluconate reductase | 5-Dehydro-D-gluconate + H+ + NADPH -> D-Gluconate + NADP+ | cytosol | 1.1.1.69 | JHFHOD_00341 | -
L-idonate 5-dehydrogenase | 5-Dehydro-D-gluconate + H+ + NADH <-> L-Idonate + NAD+ | cytosol | 1.1.1.264, 1.1.1.366 | - | -
2-dehydro-D-gluconate reductase (NADPH) | 2-Dehydro-D-gluconate + H+ + NADPH -> D-Gluconate + NADP+ | cytosol | 1.1.1.215 | JHFHOD_05394 | -
Arabinose-5-phosphate isomerase | D-Ribulose 5-phosphate <-> D-Arabinose 5-phosphate | cytosol | 5.3.1.13 | JHFHOD_00466 or JHFHOD_02940 | -
Alpha-amylase | 1,4-alpha-D-glucan -> Maltohexaose | cytosol | - | JHFHOD_01631 | -
Maltodextrin glucosidase (maltohexaose) | H2O + Maltohexaose -> D-Glucose + Maltopentaose | cytosol | 3.2.1.20 | JHFHOD_01152 or JHFHOD_04992 | -
Xylose isomerase | D-Glucose <-> D-Fructose | cytosol | 5.3.1.5 | JHFHOD_01830 | -
Hexokinase (D-fructose:ATP) | ATP + D-Fructose -> ADP + D-Fructose 6-phosphate + H+ | cytosol | 2.7.1.1, 2.7.1.4 | JHFHOD_03112 | -
Mannose-6-phosphate isomerase | D-Mannose 6-phosphate <-> D-Fructose 6-phosphate | cytosol | 5.3.1.8 | JHFHOD_00202 or JHFHOD_01453 or JHFHOD_04569 or JHFHOD_05872 | -
Maltodextrin glucosidase (maltopentaose) | H2O + Maltopentaose -> D-Glucose + Maltotetraose | cytosol | 3.2.1.20, 3.2.1.74 | JHFHOD_01152 or JHFHOD_04992 | -
Maltodextrin glucosidase (maltotetraose) | H2O + Maltotetraose -> D-Glucose + Maltotriose | cytosol | - | JHFHOD_01152 or JHFHOD_04992 | -
Maltodextrin glucosidase (maltotriose) | H2O + Maltotriose -> D-Glucose + Maltose | cytosol | 3.2.1.20 | JHFHOD_00429 or JHFHOD_01152 or JHFHOD_04992 | -
Maltooligosyltrehalose synthase (maltotetraose) | Maltotetraose -> Maltosyltrehalose | cytosol | - | JHFHOD_01154 | -
Maltooligosyltrehalose trehalohydrolase (maltosyltrehalose) | H2O + Maltosyltrehalose -> Maltose + Trehalose | cytosol | - | JHFHOD_01153 | -
Alpha,alpha-trehalase | H2O + Trehalose -> 2 D-Glucose | cytosol | 3.2.1.28 | JHFHOD_05745 | -
Maltooligosyltrehalose synthase (maltopentaose) | Maltopentaose -> Maltotriosyltrehalose | cytosol | - | JHFHOD_01154 | -
Maltooligosyltrehalose trehalohydrolase (maltotriosyltrehalose) | H2O + Maltotriosyltrehalose -> Maltotriose + Trehalose | cytosol | - | JHFHOD_01153 | -
Maltooligosyltrehalose synthase (maltohexaose) | Maltohexaose -> Maltotetraosyltrehalose | cytosol | - | JHFHOD_01154 | -
Maltooligosyltrehalose trehalohydrolase (maltotetraosyltrehalose) | H2O + Maltotetraosyltrehalose -> Maltotetraose + Trehalose | cytosol | - | JHFHOD_01153 | -
N-acetylmuramate 6-phosphate hydrolase | N-acetylmuramate 6-phosphate + H2O -> N-Acetyl-D-glucosamine 6-phosphate + D-Lactate | cytosol | 4.2.1.126 | JHFHOD_04426 | -
N-acetylglucosamine-6-phosphate deacetylase | N-Acetyl-D-glucosamine 6-phosphate + H2O -> Acetate + D-Glucosamine 6-phosphate | cytosol | 3.5.1.25 | JHFHOD_02240 or JHFHOD_02723 | -
Glucosamine-6-phosphate deaminase | D-Glucosamine 6-phosphate + H2O -> D-Fructose 6-phosphate + Ammonium | cytosol | 3.5.99.6 | JHFHOD_04402 | -
Aldehyde dehydrogenase (phenylacetaldehyde, NAD) | H2O + NAD+ + Phenylacetaldehyde <-> 2 H+ + NADH + Phenylacetic acid | cytosol | 1.2.1.39, 1.2.1.5 | JHFHOD_00125 or JHFHOD_00225 | -
Aldehyde dehydrogenase (propanal, NADP) | H2O + NADP+ + Propanal -> 2 H+ + NADPH + Propionate (n-C3:0) | cytosol | - | JHFHOD_00225 | -
Acetate-CoA ligase (ADP-forming) | ATP + CoA + Propionate (n-C3:0) -> ADP + Phosphate + Propanoyl-CoA | cytosol | 6.2.1.13 | JHFHOD_02808 | -
Propionate kinase | ADP + Propanoyl phosphate <-> ATP + Propionate (n-C3:0) | cytosol | 2.7.2.15 | JHFHOD_05039 | -
Allantoate amidohydrolase | Allantoate + 2 H2O + 2 H+ -> CO2 + 2 Ammonium + (-)-Ureidoglycolate | cytosol | 3.5.3.9 | JHFHOD_00764 or JHFHOD_02570 | -
Altronate hydrolase | D-Altronate -> 2-Dehydro-3-deoxy-D-gluconate + H2O | cytosol | 4.2.1.7 | JHFHOD_04184 | -
2-dehydro-3-deoxygluconokinase | 2-Dehydro-3-deoxy-D-gluconate + ATP -> 2-Dehydro-3-deoxy-D-gluconate 6-phosphate + ADP + H+ | cytosol | 2.7.1.178, 2.7.1.45 | JHFHOD_04181 | -
L-arabinose isomerase | L-Arabinose <-> L-Ribulose | cytosol | 5.3.1.4, 5.3.1.5 | JHFHOD_05838 | -
L-ribulokinase (L-ribulose) | ATP + L-Ribulose -> ADP + H+ + L-Ribulose 5-phosphate | cytosol | 2.7.1.16 | JHFHOD_05836 | -
L-ribulose-phosphate 4-epimerase | L-Ribulose 5-phosphate <-> D-Xylulose 5-phosphate | cytosol | 5.1.3.4 | JHFHOD_05837 | -
3,5-cyclic-nucleotide phosphodiesterase | H2O + Cyclic diguanosine monophosphate -> H+ + 5-Phosphoguanylyl(3->5)guanosine | cytosol | - | JHFHOD_00671 or JHFHOD_00984 or JHFHOD_01328 or JHFHOD_01555 or JHFHOD_02352 or JHFHOD_03012 or JHFHOD_05122 | -
2,3-diaminopropionate amonnia lyase | 2,3-diaminopropionate + H2O -> 2 Ammonium + Pyruvate | cytosol | 4.3.1.15 | - | -
Methylisocitrate lyase | Methylisocitrate <-> Pyruvate + Succinate | cytosol | 4.1.3.30 | JHFHOD_00837 | -
2,4-dihydroxyhept-2-ene-1,7-dioic acid aldolase | 2,4-Dihydroxyhept-2-enedioate -> Pyruvate + Succinic semialdehyde | cytosol | 4.1.2.52 | - | -
2,5-diketo-D-gluconate reductase | 2,5-diketo-D-gluconate + H+ + NADPH -> 2-Dehydro-L-gulonate + NADP+ | cytosol | - | - | -
2-Dehydro-L-gulonate reductase to gluconate (NADH) | 2-Dehydro-L-gulonate + H+ + NADH -> D-Gluconate + NAD+ | cytosol | - | JHFHOD_05394 | -
2-Dehydro-L-gulonate reductase to gluconate (NADPH) | 2-Dehydro-L-gulonate + H+ + NADPH -> D-Gluconate + NADP+ | cytosol | - | JHFHOD_05394 | -
2-dehydro-L-gulonate reductase (NADH) | 2-Dehydro-L-gulonate + H+ + NADH -> L-Idonate + NAD+ | cytosol | - | JHFHOD_05394 | -
2-dehydro-L-gulonate reductase (NADPH) | 2-Dehydro-L-gulonate + H+ + NADPH -> L-Idonate + NADP+ | cytosol | - | JHFHOD_05394 | -
2,5-diketo-D-gluconate reductase (NADH) | 2,5-diketo-D-gluconate + H+ + NADH -> 5-Dehydro-D-gluconate + NAD+ | cytosol | - | JHFHOD_05394 | -
2,5-diketo-D-gluconate reductase (NADPH) | 2,5-diketo-D-gluconate + H+ + NADPH -> 5-Dehydro-D-gluconate + NADP+ | cytosol | 1.1.1.215 | JHFHOD_05394 | -
Deoxyribokinase | ATP + Deoxyribose -> 2-Deoxy-D-ribose 5-phosphate + ADP + H+ | cytosol | 2.7.1.15 | JHFHOD_00771 | -
Deoxyribose-phosphate aldolase | 2-Deoxy-D-ribose 5-phosphate -> Acetaldehyde + Glyceraldehyde 3-phosphate | cytosol | 4.1.2.4 | JHFHOD_03666 | -
Aldehyde dehydrogenase (acetaldehyde, NAD) | Acetaldehyde + H2O + NAD+ -> Acetate + 2 H+ + NADH | cytosol | 1.2.1.3, 1.2.1.5 | JHFHOD_00125 or JHFHOD_00225 or JHFHOD_02478 or JHFHOD_02614 or JHFHOD_03220 | -
Aldehyde dehydrogenase (acetaldehyde, NADP) | Acetaldehyde + H2O + NADP+ -> Acetate + 2 H+ + NADPH | cytosol | 1.2.1.-, 1.2.1.4, 1.2.1.5 | JHFHOD_00225 or JHFHOD_02614 or JHFHOD_05237 or JHFHOD_05980 | -
Glyceraldehyde-3-phosphate phosphatase | Glyceraldehyde 3-phosphate + H2O -> D-Glyceraldehyde + Phosphate | cytosol | - | JHFHOD_04350 | -
Alcohol dehydrogenase (glycerol) | D-Glyceraldehyde + H+ + NADH <-> Glycerol + NAD+ | cytosol | 1.1.1.21, 1.1.1.72 | JHFHOD_00225 or JHFHOD_02912 or JHFHOD_03794 | -
Glycerol kinase | ATP + Glycerol -> ADP + Glycerol 3-phosphate + H+ | cytosol | 2.7.1.30 | JHFHOD_00322 | -
Glycerol-3-phosphate dehydrogenase (NADP) | Glycerol 3-phosphate + NADP+ <-> Dihydroxyacetone phosphate + H+ + NADPH | cytosol | 1.1.1.94 | JHFHOD_02765 | -
Alkaline phosphatase | Dihydroxyacetone phosphate + H2O -> Dihydroxyacetone + Phosphate | cytosol | 3.1.3.1, 3.1.3.2 | JHFHOD_02094 or JHFHOD_03644 | -
Rhamnulose-1-phosphate aldolase | L-Rhamnulose 1-phosphate <-> Dihydroxyacetone phosphate + L-Lactaldehyde | cytosol | 4.1.2.19 | - | -
Tagatose-bisphosphate aldolase | D-Tagatose 1,6-biphosphate <-> Dihydroxyacetone phosphate + Glyceraldehyde 3-phosphate | cytosol | 4.1.2.40 | - | -
Lactaldehyde dehydrogenase | H2O + L-Lactaldehyde + NAD+ -> 2 H+ + L-Lactate + NADH | cytosol | 1.2.1.22 | JHFHOD_00125 or JHFHOD_00225 or JHFHOD_03220 | -
Lacaldehyde reductase (S-propane-1,2-diol forming) | H+ + L-Lactaldehyde + NADH <-> (S)-Propane-1,2-diol + NAD+ | cytosol | 1.1.1.77 | JHFHOD_02912 | -
Lacaldehyde reductase (S-propane-1,2-diol forming) | H+ + L-Lactaldehyde + NADPH -> (S)-Propane-1,2-diol + NADP+ | cytosol | - | JHFHOD_01141 | -
Glycerol-3-phosphatase | Glycerol 3-phosphate + H2O -> Glycerol + Phosphate | cytosol | 3.1.3.2, 3.1.3.21 | JHFHOD_02417 | -
Galactarate dehydratase | D-Galactarate -> 5-Dehydro-4-deoxy-D-glucarate + H2O | cytosol | 4.2.1.42 | JHFHOD_01085 | -
A-galactosidase (melibiose) | H2O + Melibiose -> D-Galactose + D-Glucose | cytosol | 3.2.1.22 | JHFHOD_04992 or JHFHOD_05792 | -
Galactokinase | ATP + D-Galactose <-> ADP + Alpha-D-Galactose 1-phosphate + H+ | cytosol | 2.7.1.6 | JHFHOD_02281 | -
UDPglucose--hexose-1-phosphate uridylyltransferase | Alpha-D-Galactose 1-phosphate + UDPglucose <-> D-Glucose 1-phosphate + UDPgalactose | cytosol | 2.7.7.12 | JHFHOD_02280 | -
Phosphoglucomutase | D-Glucose 1-phosphate <-> D-Glucose 6-phosphate | cytosol | 5.4.2.2, 5.4.2.5, 5.4.2.8 | JHFHOD_03196 or JHFHOD_05834 | -
Alpha,alpha-trehalose-phosphate synthase (UDP-forming) | D-Glucose 6-phosphate + UDPglucose -> H+ + Alpha,alpha'-Trehalose 6-phosphate + UDP | cytosol | 2.4.1.15 | JHFHOD_05859 | -
Trehalose-6-phosphate hydrolase | H2O + Alpha,alpha'-Trehalose 6-phosphate -> D-Glucose 6-phosphate + D-Glucose | cytosol | 3.2.1.122, 3.2.1.93 | JHFHOD_01152 | -
Trehalose-phosphatase | H2O + Alpha,alpha'-Trehalose 6-phosphate -> Phosphate + Trehalose | cytosol | 3.1.3.12 | JHFHOD_05859 | -
UDPglucose 4-epimerase | UDPglucose <-> UDPgalactose | cytosol | 5.1.3.2 | JHFHOD_00031 or JHFHOD_01185 or JHFHOD_01694 or JHFHOD_03015 or JHFHOD_03434 or JHFHOD_05292 or JHFHOD_05305 or JHFHOD_05407 or JHFHOD_05571 | -
Phosphogluconate phosphatase | 6-Phospho-D-gluconate + H2O -> D-Gluconate + Phosphate | cytosol | - | JHFHOD_05077 | -
Glucuronate isomerase (D-galacturonate) | D-Galacturonate <-> D-Tagaturonate | cytosol | 5.3.1.12 | JHFHOD_00571 | -
Tagaturonate reductase | D-Altronate + NAD+ <-> H+ + NADH + D-Tagaturonate | cytosol | 1.1.1.58 | JHFHOD_04179 | -
Hydroxypyruvate isomerase | Hydroxypyruvate <-> 2-Hydroxy-3-oxopropanoate | cytosol | 5.3.1.22 | JHFHOD_02907 or JHFHOD_04495 | -
Tartronate semialdehyde reductase | 2-Hydroxy-3-oxopropanoate + H+ + NADH <-> (R)-Glycerate + NAD+ | cytosol | 1.1.1.60 | JHFHOD_01201 or JHFHOD_03520 | -
Hydroxypyruvate reductase (NADH) | H+ + Hydroxypyruvate + NADH -> (R)-Glycerate + NAD+ | cytosol | 1.1.1.26, 1.1.1.29, 1.1.1.81 | JHFHOD_02516 or JHFHOD_05394 | -
Hydroxypyruvate reductase (NADPH) | H+ + Hydroxypyruvate + NADPH -> (R)-Glycerate + NADP+ | cytosol | 1.1.1.79, 1.1.1.81 | JHFHOD_02516 or JHFHOD_05394 | -
Ketoinositol reductase | 2-Inosose + H+ + NADPH -> Myo-Inositol + NADP+ | cytosol | - | JHFHOD_02691 or JHFHOD_04656 | -
Myo-Inositol:oxygen oxidoreductase | Myo-Inositol + O2 <-> D-Glucuronate + H2O + H+ | cytosol | 1.13.99.1 | JHFHOD_05321 | -
Glucuronate isomerase (D-glucuronate) | D-Glucuronate <-> D-Fructuronate | cytosol | 5.3.1.12 | JHFHOD_00571 | -
Mannonate oxidoreductase | D-Mannonate + NAD+ <-> D-Fructuronate + H+ + NADH | cytosol | 1.1.1.57 | - | -
B-galactosidase | H2O + Lactose -> D-Galactose + D-Glucose | cytosol | 3.2.1.108, 3.2.1.23 | JHFHOD_03523 or JHFHOD_05654 or JHFHOD_05698 | -
B-galactosidase | H2O + Lactose -> D-Galactose + D-Glucose | periplasm | 3.2.1.108, 3.2.1.23 | JHFHOD_01942 | -
Lyxose isomerase | L-Lyxose -> L-Xylulose | cytosol | 5.3.1.- | - | -
L-xylulokinase | ATP + L-Xylulose -> ADP + H+ + L-Xylulose 5-phosphate | cytosol | 2.7.1.53 | JHFHOD_05836 | -
L-xylulose 5-phosphate 3-epimerase | L-Xylulose 5-phosphate -> L-Ribulose 5-phosphate | cytosol | 5.-.-.-, 5.1.3.22 | - | -
3-Methylbutanoyl-CoA:(acceptor) 2,3-oxidoreductase | FAD + Isovaleryl-CoA <-> FADH2 + 3-Methylbut-2-enoyl-CoA | cytosol | 1.3.8.4, 1.3.8.7, 1.3.99.10 | - | -
Maltodextrin glucosidase (maltoheptaose) | H2O + Maltoheptaose -> D-Glucose + Maltohexaose | cytosol | 3.2.1.20 | JHFHOD_01152 or JHFHOD_04992 | -
Methylmalonyl-CoA mutase | Succinyl-CoA -> (S)-Methylmalonyl-CoA | cytosol | - | JHFHOD_02683 | -
Methylmalonyl-CoA epimerase | (R)-Methylmalonyl-CoA <-> (S)-Methylmalonyl-CoA | cytosol | 5.1.99.1 | JHFHOD_03392 | -
Methylmalonyl-CoA mutase | Succinyl-CoA -> (R)-Methylmalonyl-CoA | cytosol | 5.4.99.2 | JHFHOD_02683 or (JHFHOD_03380 and JHFHOD_04717) | -
D-mannonate hydrolyase | D-Mannonate -> 2-Dehydro-3-deoxy-D-gluconate + H2O | cytosol | 4.2.1.8 | JHFHOD_02243 | -
Maltooligosyltrehalose synthase (maltoheptaose) | Maltoheptaose -> Maltopentaosyltrehalose | cytosol | - | JHFHOD_01154 | -
Maltooligosyltrehalose trehalohydrolase (maltopentaosyltrehalose) | H2O + Maltopentaosyltrehalose -> Maltopentaose + Trehalose | cytosol | - | JHFHOD_01153 | -
Ring 1,2-phenylacetyl-CoA epoxidase (NADPH) | H+ + NADPH + O2 + Phenylacetyl-CoA -> H2O + NADP+ + Ring 1,2-epoxyphenylacetyl-CoA | cytosol | - | (JHFHOD_02926 and JHFHOD_02927 and JHFHOD_02929 and JHFHOD_03287) or (JHFHOD_02926 and JHFHOD_02928 and JHFHOD_02929 and JHFHOD_03287) | -
Ring 1,2-epoxyphenylacetyl-CoA isomerase (oxepin-CoA forming) | Ring 1,2-epoxyphenylacetyl-CoA <-> 2-oxepin-2(3H)-ylideneacetyl-CoA | cytosol | - | JHFHOD_03089 | -
Oxepin-CoA hydrolase/ 3-oxo-5,6-dehydrosuberyl-CoA semialdehyde dehydrogenase (NADP+) | 2-oxepin-2(3H)-ylideneacetyl-CoA + 2 H2O + NADP+ -> 3-oxo-5,6-dehydrosuberyl-CoA + 2 H+ + NADPH | cytosol | - | - | -
3-oxo-5,6-dehydrosuberyl-CoA thiolase | 3-oxo-5,6-dehydrosuberyl-CoA + CoA -> 2,3-dehydroadipyl-CoA + Acetyl-CoA | cytosol | 2.3.1.223 | JHFHOD_03089 or (JHFHOD_02553 and JHFHOD_03089) | -
2,3-dehydroadipyl-CoA hydratase | 2,3-dehydroadipyl-CoA + H2O <-> (3S)-3-Hydroxyadipyl-CoA | cytosol | 4.2.1.17 | - | -
3-hydroxyadipyl-CoA dehydrogenase (NAD+) | (3S)-3-Hydroxyadipyl-CoA + NAD+ <-> H+ + NADH + 3-Oxoadipyl-CoA | cytosol | 1.1.1.157, 1.1.1.35 | JHFHOD_03014 | -
Acetyl-CoA:butyrate-CoA transferase | Acetyl-CoA + Butyrate (n-C4:0) -> Acetate + Butanoyl-CoA | cytosol | 2.8.3.8 | JHFHOD_03999 | -
Acetyl-CoA:hexanoate-CoA transferase | Acetyl-CoA + Hexanoate (n-C6:0) -> Acetate + Hexanoyl-CoA (n-C6:0CoA) | cytosol | 2.8.3.8 | JHFHOD_03999 | -
Phosphofructokinase | ATP + D-Tagatose 6-phosphate -> ADP + H+ + D-Tagatose 1,6-biphosphate | cytosol | 2.7.1.11, 2.7.1.144, 2.7.1.56 | JHFHOD_00244 or JHFHOD_01515 | -
Phosphoglycolate phosphatase | 2-Phosphoglycolate + H2O -> Glycolate + Phosphate | cytosol | 3.1.3.18 | JHFHOD_05834 | -
Glycolate oxidase | Glycolate + Menaquinone 8 -> Glyoxylate + Menaquinol 8 | cytosol | - | JHFHOD_04138 | -
Phosphomannomutase | D-Mannose 1-phosphate <-> D-Mannose 6-phosphate | cytosol | 5.4.2.8 | JHFHOD_00911 or JHFHOD_01908 | -
Mannose 6-phosphate phosphatase | H2O + D-Mannose 6-phosphate -> D-Mannose + Phosphate | cytosol | - | JHFHOD_04350 | -
Propane-1,2-diol:NADP+ 1-oxidoreductase | H+ + D-Lactaldehyde + NADPH -> (R)-Propane-1,2-diol + NADP+ | cytosol | 1.1.1 | JHFHOD_00381 or JHFHOD_01141 | -
L-rhamnose isomerase | L-Rhamnose <-> L-Rhamnulose | cytosol | 5.3.1.14 | JHFHOD_05220 | -
Rhamnulokinase | ATP + L-Rhamnulose -> ADP + H+ + L-Rhamnulose 1-phosphate | cytosol | 2.7.1.5 | JHFHOD_05221 | -
Sucrose hydrolyzing enzyme | H2O + Sucrose -> D-Fructose + D-Glucose | cytosol | 2.4.1.10, 2.4.1.4, 2.4.1.9, 3.2.1.10, 3.2.1.20, 3.2.1.26, 3.2.1.48 | JHFHOD_00355 or JHFHOD_01152 | -
Alpha,alpha-trehalase (periplasm) | H2O + Trehalose -> 2 D-Glucose | periplasm | 3.2.1.28 | JHFHOD_05745 | -
Acyl-CoA dehydrogenase (pentanoyl-CoA) | FAD + Pentanoyl-CoA <-> FADH2 + Pent-2-enoyl-CoA | cytosol | - | JHFHOD_04683 | -
Xylose isomerase | D-Xylose <-> D-Xylulose | cytosol | 5.3.1.5 | JHFHOD_01830 | -
Xylulokinase | ATP + D-Xylulose -> ADP + H+ + D-Xylulose 5-phosphate | cytosol | 2.7.1.17 | JHFHOD_01831 or JHFHOD_02897 or JHFHOD_05836 | -
Ribose 5-phosphate phosphatase | H2O + Alpha-D-Ribose 5-phosphate -> Phosphate + D-Ribose | cytosol | - | JHFHOD_02417 | -
Ribokinase | ATP + D-Ribose -> ADP + H+ + Alpha-D-Ribose 5-phosphate | cytosol | 2.7.1.15 | JHFHOD_00771 | -

Genes: JHFHOD_05394, JHFHOD_00341, JHFHOD_04186, JHFHOD_00466, JHFHOD_02940, JHFHOD_01631, JHFHOD_02808, JHFHOD_04426, JHFHOD_02240, JHFHOD_02723, JHFHOD_00225, JHFHOD_02912, JHFHOD_03794, JHFHOD_00125, JHFHOD_02478, JHFHOD_02614, JHFHOD_03220, JHFHOD_05237, JHFHOD_05980, JHFHOD_02094, JHFHOD_03644, JHFHOD_00764, JHFHOD_02570, JHFHOD_04184, JHFHOD_05838, JHFHOD_03999, JHFHOD_00671, JHFHOD_00984, JHFHOD_01328, JHFHOD_01555, JHFHOD_02352, JHFHOD_03012, JHFHOD_05122, JHFHOD_04181, JHFHOD_00771, JHFHOD_03666, JHFHOD_02765, JHFHOD_02417, JHFHOD_04402, JHFHOD_01085, JHFHOD_02281, JHFHOD_04992, JHFHOD_05792, JHFHOD_04350, JHFHOD_04138, JHFHOD_00322, JHFHOD_05077, JHFHOD_00571, JHFHOD_03014, JHFHOD_03112, JHFHOD_02907, JHFHOD_04495, JHFHOD_02516, JHFHOD_02691, JHFHOD_04656, JHFHOD_05321, JHFHOD_03523, JHFHOD_05654, JHFHOD_05698, JHFHOD_01942, JHFHOD_01141, JHFHOD_00202, JHFHOD_01453, JHFHOD_04569, JHFHOD_05872, JHFHOD_00837, JHFHOD_00429, JHFHOD_01152, JHFHOD_03392, JHFHOD_02683, JHFHOD_03380, JHFHOD_04717, JHFHOD_02243, JHFHOD_01153, JHFHOD_01154, JHFHOD_03089, JHFHOD_02553, JHFHOD_02926, JHFHOD_02927, JHFHOD_02929, JHFHOD_03287, JHFHOD_02928, JHFHOD_00244, JHFHOD_01515, JHFHOD_05834, JHFHOD_03196, JHFHOD_00911, JHFHOD_01908, JHFHOD_05039, JHFHOD_00381, JHFHOD_05836, JHFHOD_05837, JHFHOD_05220, JHFHOD_05221, JHFHOD_00355, JHFHOD_04179, JHFHOD_05859, JHFHOD_05745, JHFHOD_01201, JHFHOD_03520, JHFHOD_00031, JHFHOD_01185, JHFHOD_01694, JHFHOD_03015, JHFHOD_03434, JHFHOD_05292, JHFHOD_05305, JHFHOD_05407, JHFHOD_05571, JHFHOD_02280, JHFHOD_04683, JHFHOD_01830, JHFHOD_01831, JHFHOD_02897